One subsystem of AGORA2 Veillonella atypica ACS 049 V Sch6, a genome-scale metabolic model of Veillonella atypica ACS 049 V Sch6, version 2.01: 88 reactions and 4 genes.

1. 3-oxoacyl-[acyl-carrier-protein] synthase (n-C10:0), EC 2.3.1.41
   H+ + Malonyl-[acyl-carrier protein] + Octanoyl-ACP (n-C8:0ACP) -> 3-Oxodecanoyl-[acyl-carrier protein] + acyl carrier protein + CO2  (cytosol)
   Genes: g.3463.peg.1456 and g.3463.peg.1482

2. 3-oxoacyl-[acyl-carrier-protein] reductase (n-C10:0), EC 1.1.1.100
   3-Oxodecanoyl-[acyl-carrier protein] + H+ + NADPH <-> (R)-3-Hydroxydecanoyl-[acyl-carrier protein] + NADP+  (cytosol)
   Genes: g.3463.peg.1420

3. acyl-[acyl-carrier-protein] synthetase  (n-C12:0), EC 6.2.1.20
   acyl carrier protein + ATP + laurate -> AMP + Dodecanoyl-ACP (n-C12:0ACP) + Diphosphate  (cytosol)

4. 3-oxoacyl-[acyl-carrier-protein] synthase (n-C14:0), EC 2.3.1.41
   Dodecanoyl-ACP (n-C12:0ACP) + H+ + Malonyl-[acyl-carrier protein] -> 3-Oxotetradecanoyl-[acyl-carrier protein] + acyl carrier protein + CO2  (cytosol)
   Genes: g.3463.peg.1456 and g.3463.peg.1482

5. 3-oxoacyl-[acyl-carrier-protein] reductase (n-C14:0), EC 1.1.1.100
   3-Oxotetradecanoyl-[acyl-carrier protein] + H+ + NADPH <-> (R)-3-Hydroxytetradecanoyl-[acyl-carrier protein] + NADP+  (cytosol)
   Genes: g.3463.peg.1420

6. 10-methyl-undecanoyl-ACPmalonyl-[acyl-carrier-protein] C-acyltransferase (decarboxylating), EC 2.3.1.41
   10-methyl-undecanoyl-ACP + H+ + Malonyl-[acyl-carrier protein] -> 12-methyl-3-oxo-tridecanoyl-ACP + acyl carrier protein + CO2  (cytosol)
   Genes: g.3463.peg.1456 and g.3463.peg.1482

7. 12-methyl-3-oxo-tridecanoyl-ACPNADP+ oxidoreductase, EC 1.1.1.100
   12-methyl-3-oxo-tridecanoyl-ACP + H+ + NADPH <-> 12-methyl-3-hydroxy-tridecanoyl-ACP + NADP+  (cytosol)
   Genes: g.3463.peg.1420

8. 3-oxoacyl-[acyl-carrier-protein] synthase (n-C12:0), EC 2.3.1.41
   Decanoyl-ACP (n-C10:0ACP) + H+ + Malonyl-[acyl-carrier protein] -> 3-Oxododecanoyl-[acyl-carrier protein] + acyl carrier protein + CO2  (cytosol)
   Genes: g.3463.peg.1482 and g.3463.peg.1456

9. 3-oxoacyl-[acyl-carrier-protein] reductase (n-C12:0), EC 1.1.1.100
   3-Oxododecanoyl-[acyl-carrier protein] + H+ + NADPH <-> (R)-3-Hydroxydodecanoyl-[acyl-carrier protein] + NADP+  (cytosol)
   Genes: g.3463.peg.1420

10. 12-methyl-tridecanoyl-ACPmalonyl-[acyl-carrier-protein] C-acyltransferase (decarboxylating), EC 2.3.1.41
   12-methyl-tridecanoyl-ACP + H+ + Malonyl-[acyl-carrier protein] -> 14-methyl-3-oxo-pentadecanoyl-ACP + acyl carrier protein + CO2  (cytosol)
   Genes: g.3463.peg.1456 and g.3463.peg.1482

11. 14-methyl-3-oxo-pentadecanoyl-ACPNADP+ oxidoreductase, EC 1.1.1.100
   14-methyl-3-oxo-pentadecanoyl-ACP + H+ + NADPH <-> 14-methyl-3-hydroxy-pentadecanoyl-ACP + NADP+  (cytosol)
   Genes: g.3463.peg.1420

12. 3-oxoacyl-[acyl-carrier-protein] synthase (n-C16:0), EC 2.3.1.41
   H+ + Malonyl-[acyl-carrier protein] + Myristoyl-ACP (n-C14:0ACP) -> 3-Oxohexadecanoyl-[acyl-carrier protein] + acyl carrier protein + CO2  (cytosol)
   Genes: g.3463.peg.1456 and g.3463.peg.1482

13. 3-oxoacyl-[acyl-carrier-protein] reductase (n-C16:0), EC 1.1.1.100
   3-Oxohexadecanoyl-[acyl-carrier protein] + H+ + NADPH <-> R-3-hydroxypalmitoyl-[acyl-carrier protein] + NADP+  (cytosol)
   Genes: g.3463.peg.1420

14. 3-oxoacyl-[acyl-carrier-protein] synthase (n-C18:0), EC 2.3.1.41
   H+ + Malonyl-[acyl-carrier protein] + Palmitoyl-ACP (n-C16:0ACP) -> 3-Oxooctadecanoyl-[acyl-carrier protein] + acyl carrier protein + CO2  (cytosol)
   Genes: g.3463.peg.1456 and g.3463.peg.1482

15. 3-oxoacyl-[acyl-carrier-protein] reductase (n-C18:0), EC 1.1.1.100
   3-Oxooctadecanoyl-[acyl-carrier protein] + H+ + NADPH <-> (R)-3-Hydroxyoctadecanoyl-[acyl-carrier protein] + NADP+  (cytosol)
   Genes: g.3463.peg.1420

16. 2-methylpropionyl-ACPmalonyl-[acyl-carrier-protein] C-acyltransferase (decarboxylating), EC 2.3.1.41
   2-methylpropionyl-ACP,isobutyryl-ACP + H+ + Malonyl-[acyl-carrier protein] -> 4-methyl-3-oxo-pentanoyl-ACP + acyl carrier protein + CO2  (cytosol)
   Genes: g.3463.peg.1482 and g.3463.peg.1456

17. 4-methyl-3-oxo-pentanoyl-ACPNADP+ oxidoreductase, EC 1.1.1.100
   4-methyl-3-oxo-pentanoyl-ACP + H+ + NADPH <-> 4-methyl-3-hydroxy-pentanoyl-ACP + NADP+  (cytosol)
   Genes: g.3463.peg.1420

18. 3-methylbutanoyl-ACPmalonyl-[acyl-carrier-protein] C-acyltransferase (decarboxylating), EC 2.3.1.41
   3-methylbutanoyl-ACP,isovaleryl-ACP + H+ + Malonyl-[acyl-carrier protein] -> 5-methyl-3-oxo-hexanoyl-ACP + acyl carrier protein + CO2  (cytosol)
   Genes: g.3463.peg.1456 and g.3463.peg.1482

19. 5-methyl-3-oxo-hexanoyl-ACPNADP+ oxidoreductase, EC 1.1.1.100
   5-methyl-3-oxo-hexanoyl-ACP + H+ + NADPH <-> 5-methyl-3-hydroxy-hexanoyl-ACP + NADP+  (cytosol)
   Genes: g.3463.peg.1420

20. 5-methyl-3-hydroxy-hexanoyl-ACP hydro-lyase, EC 4.2.1.59
   5-methyl-3-hydroxy-hexanoyl-ACP -> 5-methyl-trans-hex-2-enoyl-ACP + H2O  (cytosol)

21. 5mthex2eACP[c][e]:nad[c]P+ oxidoreductase (A-specific), EC 1.3.1.10
   5-methyl-trans-hex-2-enoyl-ACP + H+ + NADPH -> 5-methyl-hexanoyl-ACP + NADP+  (cytosol)

22. 5-methyl-hexanoyl-ACPmalonyl-[acyl-carrier-protein] C-acyltransferase (decarboxylating), EC 2.3.1.41
   5-methyl-hexanoyl-ACP + H+ + Malonyl-[acyl-carrier protein] -> 7-methyl-3-oxo-octanoyl-ACP + acyl carrier protein + CO2  (cytosol)
   Genes: g.3463.peg.1456 and g.3463.peg.1482

23. 7-methyl-3-oxo-octanoyl-ACPNADP+ oxidoreductase, EC 1.1.1.100
   7-methyl-3-oxo-octanoyl-ACP + H+ + NADPH <-> 7-methyl-3-hydroxy-octanoyl-ACP + NADP+  (cytosol)
   Genes: g.3463.peg.1420

24. 7-methyl-3-hydroxy-octanoyl-ACP hydro-lyase, EC 4.2.1.59
   7-methyl-3-hydroxy-octanoyl-ACP -> 7-methyl-trans-oct-2-enoyl-ACP + H2O  (cytosol)

25. 7mtoct2eACP[c][e]:nad[c]P+ oxidoreductase (A-specific), EC 1.3.1.10
   7-methyl-trans-oct-2-enoyl-ACP + H+ + NADPH -> 7-methyl-octanoyl-ACP + NADP+  (cytosol)

26. 7-methyl-octanoyl-ACPmalonyl-[acyl-carrier-protein] C-acyltransferase (decarboxylating), EC 2.3.1.41
   7-methyl-octanoyl-ACP + H+ + Malonyl-[acyl-carrier protein] -> 9-methyl-3-oxo-decanoyl-ACP + acyl carrier protein + CO2  (cytosol)
   Genes: g.3463.peg.1456 and g.3463.peg.1482

27. 9-methyl-3-oxo-decanoyl-ACPNADP+ oxidoreductase, EC 1.1.1.100
   9-methyl-3-oxo-decanoyl-ACP + H+ + NADPH <-> 9-methyl-3-hydroxy-decanoyl-ACP + NADP+  (cytosol)
   Genes: g.3463.peg.1420

28. 9-methyl-3-hydroxy-decanoyl-ACP hydro-lyase, EC 4.2.1.59
   9-methyl-3-hydroxy-decanoyl-ACP -> 9-methyl-trans-dec-2-enoyl-ACP + H2O  (cytosol)

29. 9-methyl-trans-dec-2-enoyl-ACPNAD+ oxidoreductase (A-specific), EC 1.3.1.9
   9-methyl-trans-dec-2-enoyl-ACP + H+ + NADH -> 9-methyl-decanoyl-ACP + NAD+  (cytosol)

30. 9-methyl-decanoyl-ACPmalonyl-[acyl-carrier-protein] C-acyltransferase (decarboxylating), EC 2.3.1.41
   9-methyl-decanoyl-ACP + H+ + Malonyl-[acyl-carrier protein] -> 11-methyl-3-oxo-dodecanoyl-ACP + acyl carrier protein + CO2  (cytosol)
   Genes: g.3463.peg.1456 and g.3463.peg.1482

31. 11-methyl-3-oxo-dodecanoyl-ACPNADP+ oxidoreductase, EC 1.1.1.100
   11-methyl-3-oxo-dodecanoyl-ACP + H+ + NADPH <-> 11-methyl-3-hydroxy-dodecanoyl-ACP + NADP+  (cytosol)
   Genes: g.3463.peg.1420

32. 11-methyl-3-hydroxy-dodecanoyl-ACP hydro-lyase, EC 4.2.1.59
   11-methyl-3-hydroxy-dodecanoyl-ACP -> 11-methyl-trans-dodec-2-enoyl-ACP + H2O  (cytosol)

33. 11-methyl-trans-dodec-2-enoyl-ACPNAD+ oxidoreductase (A-specific), EC 1.3.1.9
   11-methyl-trans-dodec-2-enoyl-ACP + H+ + NADH -> 11-methyl-dodecanoyl-ACP + NAD+  (cytosol)

34. 11-methyl-dodecanoyl-ACPmalonyl-[acyl-carrier-protein] C-acyltransferase (decarboxylating), EC 2.3.1.41
   11-methyl-dodecanoyl-ACP + H+ + Malonyl-[acyl-carrier protein] -> 13-methyl-3-oxo-tetra-decanoyl-ACP + acyl carrier protein + CO2  (cytosol)
   Genes: g.3463.peg.1456 and g.3463.peg.1482

35. 13-methyl-3-oxo-tetra-decanoyl-ACPNADP+ oxidoreductase, EC 1.1.1.100
   13-methyl-3-oxo-tetra-decanoyl-ACP + H+ + NADPH <-> 13-methyl-3-hydroxy-tetra-decanoyl-ACP + NADP+  (cytosol)
   Genes: g.3463.peg.1420

36. 13-methyl-3-hydroxy-tetra-decanoyl-ACP hydro-lyase, EC 4.2.1.59
   13-methyl-3-hydroxy-tetra-decanoyl-ACP -> 13-methyl-trans-tetra-dec-2-enoyl-ACP + H2O  (cytosol)

37. 13-methyl-trans-tetra-dec-2-enoyl-ACPNAD+ oxidoreductase (A-specific), EC 1.3.1.9
   13-methyl-trans-tetra-dec-2-enoyl-ACP + H+ + NADH -> 13-methyl-tetra-decanoyl-ACP + NAD+  (cytosol)

38. 13-methyl-tetra-decanoyl-ACPmalonyl-[acyl-carrier-protein] C-acyltransferase (decarboxylating), EC 2.3.1.41
   13-methyl-tetra-decanoyl-ACP + H+ + Malonyl-[acyl-carrier protein] -> 15-methyl-3-oxo-hexa-decanoyl-ACP + acyl carrier protein + CO2  (cytosol)
   Genes: g.3463.peg.1482 and g.3463.peg.1456

39. 15-methyl-3-oxo-hexa-decanoyl-ACPNADP+ oxidoreductase, EC 1.1.1.100
   15-methyl-3-oxo-hexa-decanoyl-ACP + H+ + NADPH <-> 15-methyl-3-hydroxy-hexa-decanoyl-ACP + NADP+  (cytosol)
   Genes: g.3463.peg.1420

40. 15-methyl-3-hydroxy-hexa-decanoyl-ACP hydro-lyase, EC 4.2.1.59
   15-methyl-3-hydroxy-hexa-decanoyl-ACP -> 15-methyl-trans-hexa-dec-2-enoyl-ACP + H2O  (cytosol)

41. 15mtpalm2eACP[c][e]:nad[c]P+ oxidoreductase (A-specific), EC 1.3.1.10
   15-methyl-trans-hexa-dec-2-enoyl-ACP + H+ + NADPH -> 15-methyl-hexa-decanoyl-ACP + NADP+  (cytosol)

42. 4-methyl-3-oxo-hexanoyl-ACPmalonyl-[acyl-carrier-protein] C-acyltransferase (decarboxylating), EC 2.3.1.41
   2-methylbutanoyl-ACP,2-methylbutyryl-ACP + H+ + Malonyl-[acyl-carrier protein] -> 4-methyl-3-oxo-hexanoyl-ACP + acyl carrier protein + CO2  (cytosol)
   Genes: g.3463.peg.1456 and g.3463.peg.1482

43. 4-methyl-3-oxo-hexanoyl-ACPNADP+ oxidoreductase, EC 1.1.1.100
   4-methyl-3-oxo-hexanoyl-ACP + H+ + NADPH <-> 4-methyl-3-hydroxy-hexanoyl-ACP + NADP+  (cytosol)
   Genes: g.3463.peg.1420

44. 4-methyl-3-hydroxy-hexanoyl-ACP hydro-lyase, EC 4.2.1.59
   4-methyl-3-hydroxy-hexanoyl-ACP -> 4-methyl-trans-hex-2-enoyl-ACP + H2O  (cytosol)

45. 4mthex2eACP[c][e]:nad[c]P+ oxidoreductase (A-specific), EC 1.3.1.10
   4-methyl-trans-hex-2-enoyl-ACP + H+ + NADPH -> 4-methyl-hexanoyl-ACP + NADP+  (cytosol)

46. 4-methyl-hexanoyl-ACPmalonyl-[acyl-carrier-protein] C-acyltransferase (decarboxylating), EC 2.3.1.41
   4-methyl-hexanoyl-ACP + H+ + Malonyl-[acyl-carrier protein] -> 6-methyl-3-oxo-octanoyl-ACP + acyl carrier protein + CO2  (cytosol)
   Genes: g.3463.peg.1482 and g.3463.peg.1456

47. 6-methyl-3-oxo-octanoyl-ACPNADP+ oxidoreductase, EC 1.1.1.100
   6-methyl-3-oxo-octanoyl-ACP + H+ + NADPH <-> 6-methyl-3-hydroxy-octanoyl-ACP + NADP+  (cytosol)
   Genes: g.3463.peg.1420

48. 6-methyl-3-hydroxy-octanoyl-ACP hydro-lyase, EC 4.2.1.59
   6-methyl-3-hydroxy-octanoyl-ACP -> 6-methyl-trans-oct-2-enoyl-ACP + H2O  (cytosol)

49. 6-methyl-trans-oct-2-enoyl-ACPNAD+ oxidoreductase (A-specific), EC 1.3.1.9
   6-methyl-trans-oct-2-enoyl-ACP + H+ + NADH -> 6-methyl-octanoyl-ACP + NAD+  (cytosol)

50. 6-methyl-octanoyl-ACPmalonyl-[acyl-carrier-protein] C-acyltransferase (decarboxylating), EC 2.3.1.41
   6-methyl-octanoyl-ACP + H+ + Malonyl-[acyl-carrier protein] -> 8-methyl-3-oxo-decanoyl-ACP + acyl carrier protein + CO2  (cytosol)
   Genes: g.3463.peg.1482 and g.3463.peg.1456

51. 8-methyl-3-oxo-decanoyl-ACPNADP+ oxidoreductase, EC 1.1.1.100
   8-methyl-3-oxo-decanoyl-ACP + H+ + NADPH <-> 8-methyl-3-hydroxy-decanoyl-ACP + NADP+  (cytosol)
   Genes: g.3463.peg.1420

52. 8-methyl-3-hydroxy-decanoyl-ACP hydro-lyase, EC 4.2.1.59
   8-methyl-3-hydroxy-decanoyl-ACP -> 8-methyl-trans-dec-2-enoyl-ACP + H2O  (cytosol)

53. 8-methyl-trans-dec-2-enoyl-ACPNAD+ oxidoreductase (A-specific), EC 1.3.1.9
   8-methyl-trans-dec-2-enoyl-ACP + H+ + NADH -> 8-methyl-decanoyl-ACP + NAD+  (cytosol)

54. 8-methyl-decanoyl-ACPmalonyl-[acyl-carrier-protein] C-acyltransferase (decarboxylating), EC 2.3.1.41
   8-methyl-decanoyl-ACP + H+ + Malonyl-[acyl-carrier protein] -> 10-methyl-3-oxo-dodecanoyl-ACP + acyl carrier protein + CO2  (cytosol)
   Genes: g.3463.peg.1482 and g.3463.peg.1456

55. 10-methyl-3-oxo-dodecanoyl-ACPNADP+ oxidoreductase, EC 1.1.1.100
   10-methyl-3-oxo-dodecanoyl-ACP + H+ + NADPH <-> 10-methyl-3-hydroxy-dodecanoyl-ACP + NADP+  (cytosol)
   Genes: g.3463.peg.1420

56. 10-methyl-3-hydroxy-dodecanoyl-ACP hydro-lyase, EC 4.2.1.59
   10-methyl-3-hydroxy-dodecanoyl-ACP -> 10-methyl-trans-dodec-2-enoyl-ACP + H2O  (cytosol)

57. 10mtddec2eACP[c][e]:nad[c]P+ oxidoreductase (A-specific), EC 1.3.1.10
   10-methyl-trans-dodec-2-enoyl-ACP + H+ + NADPH -> 10-methyl-dodecanoyl-ACP + NADP+  (cytosol)

58. 10-methyl-dodecanoyl-ACPmalonyl-[acyl-carrier-protein] C-acyltransferase (decarboxylating), EC 2.3.1.41
   10-methyl-dodecanoyl-ACP + H+ + Malonyl-[acyl-carrier protein] -> 12-methyl-3-oxo-tetra-decanoyl-ACP + acyl carrier protein + CO2  (cytosol)
   Genes: g.3463.peg.1482 and g.3463.peg.1456

59. 12-methyl-3-oxo-tetra-decanoyl-ACPNADP+ oxidoreductase, EC 1.1.1.100
   12-methyl-3-oxo-tetra-decanoyl-ACP + H+ + NADPH <-> 12-methyl-3-hydroxy-tetra-decanoyl-ACP + NADP+  (cytosol)
   Genes: g.3463.peg.1420

60. 12-methyl-3-hydroxy-tetra-decanoyl-ACP hydro-lyase, EC 4.2.1.59
   12-methyl-3-hydroxy-tetra-decanoyl-ACP -> 12-methyl-trans-tetra-dec-2-enoyl-ACP + H2O  (cytosol)

61. 12-methyl-trans-tetra-dec-2-enoyl-ACPNAD+ oxidoreductase (A-specific), EC 1.3.1.9
   12-methyl-trans-tetra-dec-2-enoyl-ACP + H+ + NADH -> 12-methyl-tetra-decanoyl-ACP + NAD+  (cytosol)

62. 12-methyl-tetra-decanoyl-ACPmalonyl-[acyl-carrier-protein] C-acyltransferase (decarboxylating), EC 2.3.1.41
   12-methyl-tetra-decanoyl-ACP + H+ + Malonyl-[acyl-carrier protein] -> 14-methyl-3-oxo-hexa-decanoyl-ACP + acyl carrier protein + CO2  (cytosol)
   Genes: g.3463.peg.1482 and g.3463.peg.1456

63. 14-methyl-3-oxo-hexa-decanoyl-ACPNADP+ oxidoreductase, EC 1.1.1.100
   14-methyl-3-oxo-hexa-decanoyl-ACP + H+ + NADPH <-> 14-methyl-3-hydroxy-hexa-decanoyl-ACP + NADP+  (cytosol)
   Genes: g.3463.peg.1420

64. 14-methyl-3-hydroxy-hexa-decanoyl-ACP hydro-lyase, EC 4.2.1.59
   14-methyl-3-hydroxy-hexa-decanoyl-ACP -> 14-methyl-trans-hexa-dec-2-enoyl-ACP + H2O  (cytosol)

65. 14mtpalm2eACP[c][e]:nad[c]P+ oxidoreductase (A-specific), EC 1.3.1.10
   14-methyl-trans-hexa-dec-2-enoyl-ACP + H+ + NADPH -> 14-methyl-hexa-decanoyl-ACP + NADP+  (cytosol)

66. 4-methyl-pentanoyl-ACPmalonyl-[acyl-carrier-protein] C-acyltransferase (decarboxylating), EC 2.3.1.41
   4-methyl-pentanoyl-ACP + H+ + Malonyl-[acyl-carrier protein] -> 6-methyl-3-oxo-heptanoyl-ACP + acyl carrier protein + CO2  (cytosol)
   Genes: g.3463.peg.1456 and g.3463.peg.1482

67. 6-methyl-3-oxo-heptanoyl-ACPNADP+ oxidoreductase, EC 1.1.1.100
   6-methyl-3-oxo-heptanoyl-ACP + H+ + NADPH <-> 6-methyl-3-hydroxy-heptanoyl-ACP + NADP+  (cytosol)
   Genes: g.3463.peg.1420

68. 3-oxoacyl-[acyl-carrier-protein] synthase (n-C6:0), EC 2.3.1.41
   Butyryl-ACP (n-C4:0ACP) + H+ + Malonyl-[acyl-carrier protein] -> 3-Oxohexanoyl-[acyl-carrier protein] + acyl carrier protein + CO2  (cytosol)
   Genes: g.3463.peg.1456 and g.3463.peg.1482

69. 3-oxoacyl-[acyl-carrier-protein] reductase (n-C6:0), EC 1.1.1.100
   3-Oxohexanoyl-[acyl-carrier protein] + H+ + NADPH <-> (R)-3-Hydroxyhexanoyl-[acyl-carrier protein] + NADP+  (cytosol)
   Genes: g.3463.peg.1420

70. 6-methyl-heptanoyl-ACPmalonyl-[acyl-carrier-protein] C-acyltransferase (decarboxylating), EC 2.3.1.41
   6-methyl-heptanoyl-ACP + H+ + Malonyl-[acyl-carrier protein] -> 8-methyl-3-oxo-nonanoyl-ACP + acyl carrier protein + CO2  (cytosol)
   Genes: g.3463.peg.1482 and g.3463.peg.1456

71. 8-methyl-3-oxo-nonanoyl-ACPNADP+ oxidoreductase, EC 1.1.1.100
   8-methyl-3-oxo-nonanoyl-ACP + H+ + NADPH <-> 8-methyl-3-hydroxy-nonanoyl-ACP + NADP+  (cytosol)
   Genes: g.3463.peg.1420

72. 3-oxoacyl-[acyl-carrier-protein] synthase (n-C8:0), EC 2.3.1.41
   H+ + Hexanoyl-ACP (n-C6:0ACP) + Malonyl-[acyl-carrier protein] -> 3-Oxooctanoyl-[acyl-carrier protein] + acyl carrier protein + CO2  (cytosol)
   Genes: g.3463.peg.1456 and g.3463.peg.1482

73. 3-oxoacyl-[acyl-carrier-protein] reductase (n-C8:0), EC 1.1.1.100
   3-Oxooctanoyl-[acyl-carrier protein] + H+ + NADPH <-> (R)-3-Hydroxyoctanoyl-[acyl-carrier protein] + NADP+  (cytosol)
   Genes: g.3463.peg.1420

74. 8-methyl-nonanoyl-ACPmalonyl-[acyl-carrier-protein] C-acyltransferase (decarboxylating), EC 2.3.1.41
   8-methyl-nonanoyl-ACP + H+ + Malonyl-[acyl-carrier protein] -> 10-methyl-3-oxo-undecanoyl-ACP + acyl carrier protein + CO2  (cytosol)
   Genes: g.3463.peg.1456 and g.3463.peg.1482

75. 10-methyl-3-oxo-undecanoyl-ACPNADP+ oxidoreductase, EC 1.1.1.100
   10-methyl-3-oxo-undecanoyl-ACP + H+ + NADPH <-> 10-methyl-3-hydroxy-undecanoyl-ACP + NADP+  (cytosol)
   Genes: g.3463.peg.1420

76. fatty-acid--CoA ligase (tetradecanoate)
   ATP + CoA + tetradecanoate (n-C14:0) <-> AMP + Diphosphate + Tetradecanoyl-CoA (n-C14:0CoA)  (cytosol)
   Genes: g.3463.peg.1648

77. C160 Fatty Acid Activation, EC 6.2.1.3
   ATP + CoA + Hexadecanoate (n-C16:0) -> AMP + Palmitoyl-CoA (n-C16:0CoA) + Diphosphate  (cytosol)
   Genes: g.3463.peg.1648

78. Fatty-Acid- Coenzyme A Ligase (Hexadecenoate)
   ATP + CoA + Hexadecenoate (n-C16:1) <-> AMP + Hexadecenoyl-CoA (n-C16:1CoA) + Diphosphate  (cytosol)
   Genes: g.3463.peg.1648

79. C180 Fatty Acid Activation, EC 6.2.1.3
   ATP + CoA + octadecanoate (n-C18:0) -> AMP + Diphosphate + Stearoyl-CoA (n-C18:0CoA)  (cytosol)
   Genes: g.3463.peg.1648

80. C181 Fatty Acid Activation, EC 6.2.1.3
   ATP + CoA + octadecenoate (n-C18:1) -> AMP + Octadecenoyl-CoA (n-C18:1CoA) + Diphosphate  (cytosol)
   Genes: g.3463.peg.1648

81. fatty-acid--CoA ligase (ANTEISO15), EC 6.2.1.3
   ATP + CoA + Fatty acid (Anteiso-C15:0) <-> fa4coa,Anteiso-C15:0 CoA Anteisopentadecanoyl-CoA + AMP + Diphosphate  (cytosol)
   Genes: g.3463.peg.1648

82. fatty-acid--CoA ligase (ANTEISO17), EC 6.2.1.3
   ATP + CoA + Fatty acid (Anteiso-C17:0) <-> fa12coa,Anteiso-C17:0 CoA Anteisoheptadecanoyl-CoA + AMP + Diphosphate  (cytosol)
   Genes: g.3463.peg.1648

83. fatty-acid--CoA ligase (ISO14), EC 6.2.1.3
   ATP + CoA + Fatty acid (Iso-C14:0) <-> AMP + fa1coa,Iso-C14:0 CoA Isotetradecanoyl-CoA + Diphosphate  (cytosol)
   Genes: g.3463.peg.1648

84. fatty-acid--CoA ligase (ISO15), EC 6.2.1.3
   ATP + CoA + Fatty acid (Iso-C15:0) <-> AMP + fa3coa,Iso-C15:0 CoA Isopentadecanoyl-CoA + Diphosphate  (cytosol)
   Genes: g.3463.peg.1648

85. fatty-acid--CoA ligase (ISO16), EC 6.2.1.3
   ATP + CoA + Fatty acid (iso-C16:0) <-> AMP + fa6coa,Iso-C16:0 CoA Isohexadecanoyl-CoA + Diphosphate  (cytosol)
   Genes: g.3463.peg.1648

86. fatty-acid--CoA ligase (ISO17), EC 6.2.1.3
   ATP + CoA + Fatty acid (Iso-C17:0) <-> AMP + fa11coa, Iso-C17:0 CoA Isoheptadecanoyl-CoA + Diphosphate  (cytosol)
   Genes: g.3463.peg.1648

87. beta-ketoacyl-ACP synthase, EC 2.3.1.41
   Acetyl-ACP + H+ + Malonyl-[acyl-carrier protein] -> acyl carrier protein + Acetoacetyl-ACP + CO2  (cytosol)
   Genes: g.3463.peg.1482 and g.3463.peg.1456

88. 3-oxoacyl-[acyl-carrier-protein] reductase (n-C4:0), EC 1.1.1.100
   Acetoacetyl-ACP + H+ + NADPH <-> (3R)-3-Hydroxyacyl-[acyl-carrier protein] + NADP+  (cytosol)
   Genes: g.3463.peg.1420

Genes: g.3463.peg.1420, g.3463.peg.1456, g.3463.peg.1482, g.3463.peg.1648

Subsystem: Fatty acid synthesis